AGORA2 Streptococcus pneumoniae SP18 BS74: genome-scale metabolic model of Streptococcus pneumoniae SP18 BS74 (version 2.01)
AGORA2 reconstructs the metabolism of human-associated microbes: drafts from KBase/ModelSEED refined with the DEMETER pipeline (Heinken et al. 2023, PMID 36658342).

The model has 1093 reactions, 942 metabolites and 648 genes. Metabolites by compartment: cytosol 798, extracellular space 144.

Subsystems (reactions, genes):
- Exchange/demand reaction: 158, 110
- Transport, extracellular: 143, 120
- Glycerophospholipid metabolism: 123, 15
- Fatty acid synthesis: 86, 2
- Nucleotide interconversion: 53, 24
- Cell wall biosynthesis: 52, 21
- Glycolysis/gluconeogenesis: 28, 30
- Folate metabolism: 23, 20
- Valine, leucine, and isoleucine metabolism: 22, 13
- Pyrimidine synthesis: 22, 17
- Ubiquinone and other terpenoid-quinone biosynthesis: 21, 2
- Starch and sucrose metabolism: 19, 7
- Peptide metabolism: 18, 2
- Pentose phosphate pathway: 18, 21
- Methionine and cysteine metabolism: 17, 20
- Pyruvate metabolism: 15, 17
- Arginine and proline metabolism: 13, 9
- Aminosugar metabolism: 12, 15
- Vitamin B12 metabolism: 11, 1
- Purine synthesis: 11, 9
- Vitamin B2 metabolism: 11, 11
- Glycine, serine, alanine, and threonine metabolism: 11, 10
- Phenylalanine metabolism: 11, 13
- NAD metabolism: 11, 9
- Galactose metabolism: 10, 12
- CoA synthesis: 9, 8
- Alanine and aspartate metabolism: 9, 12
- Terpenoid backbone biosynthesis: 9, 1
- Thiamine metabolism: 9, 12
- Lysine metabolism: 8, 8
- Tryptophan metabolism: 8, 12
- Plant polysaccharide degradation: 8, 2
- Purine catabolism: 7, 6
- Heme synthesis: 7, 2
- Pyrimidine catabolism: 7, 7
- Pentose and glucuronate interconversions: 6, 4
- Glutamate metabolism: 6, 5
- Fructose and mannose metabolism: 6, 7
- Glutathione metabolism: 5, 3
- Drug metabolism: 5, 4
- Squalene and cholesterol synthesis: 5, 5
- Butanoate metabolism: 4, 6
- Nucleotide salvage pathway: 4, 5
- Reactions with no subsystem: 4, 4
- Urea cycle: 4, 2
- Vitamin B6 metabolism: 3, 4
- Tetrahydrobiopterin metabolism: 3, 2
- Cholesterol metabolism: 3, 2
- Hyaluronan metabolism: 3, 0
- Inositol phosphate metabolism: 3, 1
- Tyrosine metabolism: 3, 5
- Fatty acid oxidation: 2, 3
- Citric acid cycle: 2, 0
- Nucleotide sugar metabolism: 2, 2
- Lipopolysaccharide biosynthesis: 2, 2
- tRNA Charging: 2, 0
- Propanoate metabolism: 2, 3
- ROS detoxification: 2, 2
- Benzoate degradation: 1, 1
- Ascorbate and aldarate metabolism: 1, 1
- Biotin metabolism: 1, 3
- Miscellaneous: 1, 1
- Biosynthesis of siderophore group nonribosomal peptides: 1, 1
- Glyoxylate and dicarboxylate metabolism: 1, 1
- Oxidative phosphorylation: 1, 1
- Lipoate metabolism: 1, 1
- Others: 1, 2
- Sulfur metabolism: 1, 3
- Methane metabolism: 1, 0
- Unassigned: 1, 2